Reactions with no subsystem in an organism or community that the file does not name
Subsystem of bin46.fa_assembly.RAST.mdl (vicru93/Community-scale-metabolic-modelling-in-AD), a genome-scale metabolic model of an organism or community that the file does not name. It holds 105 reactions and 241 genes.

1. anteisoheptadecanoyl-Diacylglycerol kinase, EC 2.7.1.107
   ATP + 1,2-Dianteisoheptadecanoyl-sn-glycerol <-> ADP + 1,2-dianteisoheptadecanoyl-sn-glycerol 3-phosphate  (cytosol)
   Genes: bin46.fa_assembly.RAST.CDS.1442 and bin46.fa_assembly.RAST.CDS.1442_mRNA

2. anteisoheptadecanoyl-phosphatidate cytidylyltransferase, EC 2.7.7.41
   CTP + 1,2-dianteisoheptadecanoyl-sn-glycerol 3-phosphate -> PPi + H+ + CDP-1,2-dianteisoheptadecanoylglycerol  (cytosol)
   Genes: bin46.fa_assembly.RAST.CDS.664_mRNA and bin46.fa_assembly.RAST.CDS.1331_mRNA and bin46.fa_assembly.RAST.CDS.664 and bin46.fa_assembly.RAST.CDS.1331

3. isoheptadecanoyl-1-acylglycerol-3-phosphate O-acyltransferase, EC 2.3.1.51
   fa11coa + 1-isoheptadecanoyl-sn-glycerol 3-phosphate -> CoA + H+ + 1,2-diisoheptadecanoyl-sn-glycerol 3-phosphate  (cytosol)
   Genes: bin46.fa_assembly.RAST.CDS.1112

4. isoheptadecanoyl-Diacylglycerol kinase, EC 2.7.1.107
   ATP + 1,2-Diisoheptadecanoyl-sn-glycerol <-> ADP + 1,2-diisoheptadecanoyl-sn-glycerol 3-phosphate  (cytosol)
   Genes: bin46.fa_assembly.RAST.CDS.1442 and bin46.fa_assembly.RAST.CDS.1442_mRNA

5. isoheptadecanoyl-phosphatidate cytidylyltransferase, EC 2.7.7.41
   CTP + 1,2-diisoheptadecanoyl-sn-glycerol 3-phosphate -> PPi + H+ + CDP-1,2-diisoheptadecanoylglycerol  (cytosol)
   Genes: bin46.fa_assembly.RAST.CDS.664_mRNA and bin46.fa_assembly.RAST.CDS.1331_mRNA and bin46.fa_assembly.RAST.CDS.664 and bin46.fa_assembly.RAST.CDS.1331

6. Gly-Phe aminopeptidase, EC 3.4.11.2
   H2O + Gly-Phe <-> Glycine + L-Phenylalanine  (cytosol)
   Genes: (bin46.fa_assembly.RAST.CDS.364 and bin46.fa_assembly.RAST.CDS.364_mRNA) or (bin46.fa_assembly.RAST.CDS.211_mRNA and bin46.fa_assembly.RAST.CDS.211)

7. aminopeptidase, EC 3.4.13.18
   H2O + L-alanylglycine <-> Glycine + L-Alanine  (cytosol)
   Genes: (bin46.fa_assembly.RAST.CDS.364 and bin46.fa_assembly.RAST.CDS.364_mRNA) or (bin46.fa_assembly.RAST.CDS.211_mRNA and bin46.fa_assembly.RAST.CDS.211)

8. Gly-Try aminopeptidase, EC 3.4.11.2
   H2O + Gly-Tyr <-> Glycine + L-Tyrosine  (cytosol)
   Genes: (bin46.fa_assembly.RAST.CDS.364 and bin46.fa_assembly.RAST.CDS.364_mRNA) or (bin46.fa_assembly.RAST.CDS.211_mRNA and bin46.fa_assembly.RAST.CDS.211)

9. aminopeptidase, EC 3.4.13.18
   H2O + Gly-Gln <-> Glycine + L-Glutamine  (cytosol)
   Genes: (bin46.fa_assembly.RAST.CDS.364 and bin46.fa_assembly.RAST.CDS.364_mRNA) or (bin46.fa_assembly.RAST.CDS.211_mRNA and bin46.fa_assembly.RAST.CDS.211)

10. Gly-Cys aminopeptidase, EC 3.4.11.2
   H2O + Gly-Cys <-> Glycine + L-Cysteine  (cytosol)
   Genes: (bin46.fa_assembly.RAST.CDS.364 and bin46.fa_assembly.RAST.CDS.364_mRNA) or (bin46.fa_assembly.RAST.CDS.211_mRNA and bin46.fa_assembly.RAST.CDS.211)

11. Protein synthesis (B. subtilis)
   0.388589 L-Glutamate + 27.685 H2O + 35.595 ATP + 0.904338 Glycine + 0.759012 L-Alanine + 0.506271 L-Lysine + 0.356206 L-Aspartate + 0.437557 L-Arginine + 0.388589 L-Glutamine + 0.318295 L-Serine + 0.226677 L-Methionine + 0.0837204 L-Tryptophan + 0.274066 L-Phenylalanine + 0.21404 L-Tyrosine + 0.135058 L-Cysteine + 0.665814 L-Leucine + 0.140587 L-Histidine + 0.326983 L-Proline + 0.356206 L-Asparagine + 0.624744 L-Valine + 0.374372 L-Threonine + 0.428869 L-Isoleucine -> Protein + 35.595 ADP + 35.595 Phosphate + 35.595 H+  (cytosol)
   Genes: bin46.fa_assembly.RAST.CDS.326 and bin46.fa_assembly.RAST.CDS.768_mRNA and bin46.fa_assembly.RAST.CDS.345_mRNA and bin46.fa_assembly.RAST.CDS.1201 and bin46.fa_assembly.RAST.CDS.1199_mRNA and bin46.fa_assembly.RAST.CDS.246_mRNA and bin46.fa_assembly.RAST.CDS.365 and bin46.fa_assembly.RAST.CDS.472_mRNA and bin46.fa_assembly.RAST.CDS.359 and bin46.fa_assembly.RAST.CDS.1657_mRNA and bin46.fa_assembly.RAST.CDS.480_mRNA and bin46.fa_assembly.RAST.CDS.1608 and bin46.fa_assembly.RAST.CDS.343 and bin46.fa_assembly.RAST.CDS.120_mRNA and bin46.fa_assembly.RAST.CDS.983_mRNA and bin46.fa_assembly.RAST.CDS.2095_mRNA and bin46.fa_assembly.RAST.CDS.120 and bin46.fa_assembly.RAST.CDS.1893 and bin46.fa_assembly.RAST.CDS.966 and bin46.fa_assembly.RAST.CDS.2096 and bin46.fa_assembly.RAST.CDS.351 and bin46.fa_assembly.RAST.CDS.2009_mRNA and bin46.fa_assembly.RAST.CDS.371 and bin46.fa_assembly.RAST.CDS.853_mRNA and bin46.fa_assembly.RAST.CDS.1649_mRNA and bin46.fa_assembly.RAST.CDS.1548_mRNA and bin46.fa_assembly.RAST.CDS.490 and bin46.fa_assembly.RAST.CDS.1213_mRNA and bin46.fa_assembly.RAST.CDS.726_mRNA and bin46.fa_assembly.RAST.CDS.342 and bin46.fa_assembly.RAST.CDS.1548 and bin46.fa_assembly.RAST.CDS.358 and bin46.fa_assembly.RAST.CDS.1198 and bin46.fa_assembly.RAST.CDS.1729_mRNA and bin46.fa_assembly.RAST.CDS.1800_mRNA and bin46.fa_assembly.RAST.CDS.1018 and bin46.fa_assembly.RAST.CDS.369_mRNA and bin46.fa_assembly.RAST.CDS.586 and bin46.fa_assembly.RAST.CDS.1819 and bin46.fa_assembly.RAST.CDS.1018_mRNA and bin46.fa_assembly.RAST.CDS.372_mRNA and bin46.fa_assembly.RAST.CDS.2095 and bin46.fa_assembly.RAST.CDS.490_mRNA and bin46.fa_assembly.RAST.CDS.352 and bin46.fa_assembly.RAST.CDS.1140 and bin46.fa_assembly.RAST.CDS.2002 and bin46.fa_assembly.RAST.CDS.354 and bin46.fa_assembly.RAST.CDS.119_mRNA and bin46.fa_assembly.RAST.CDS.346_mRNA and bin46.fa_assembly.RAST.CDS.1141 and bin46.fa_assembly.RAST.CDS.853 and bin46.fa_assembly.RAST.CDS.1199 and bin46.fa_assembly.RAST.CDS.346 and bin46.fa_assembly.RAST.CDS.118 and bin46.fa_assembly.RAST.CDS.366_mRNA and bin46.fa_assembly.RAST.CDS.354_mRNA and bin46.fa_assembly.RAST.CDS.349 and bin46.fa_assembly.RAST.CDS.344_mRNA and bin46.fa_assembly.RAST.CDS.2009 and bin46.fa_assembly.RAST.CDS.353_mRNA and bin46.fa_assembly.RAST.CDS.345 and bin46.fa_assembly.RAST.CDS.1317 and bin46.fa_assembly.RAST.CDS.480 and bin46.fa_assembly.RAST.CDS.369 and bin46.fa_assembly.RAST.CDS.1998 and bin46.fa_assembly.RAST.CDS.367 and bin46.fa_assembly.RAST.CDS.347_mRNA and bin46.fa_assembly.RAST.CDS.1998_mRNA and bin46.fa_assembly.RAST.CDS.1317_mRNA and bin46.fa_assembly.RAST.CDS.350_mRNA and bin46.fa_assembly.RAST.CDS.1201_mRNA and bin46.fa_assembly.RAST.CDS.1198_mRNA and bin46.fa_assembly.RAST.CDS.326_mRNA and bin46.fa_assembly.RAST.CDS.357_mRNA and bin46.fa_assembly.RAST.CDS.1902 and bin46.fa_assembly.RAST.CDS.982 and bin46.fa_assembly.RAST.CDS.355 and bin46.fa_assembly.RAST.CDS.359_mRNA and bin46.fa_assembly.RAST.CDS.357 and bin46.fa_assembly.RAST.CDS.1898_mRNA and bin46.fa_assembly.RAST.CDS.1140_mRNA and bin46.fa_assembly.RAST.CDS.261 and bin46.fa_assembly.RAST.CDS.1893_mRNA and bin46.fa_assembly.RAST.CDS.726 and bin46.fa_assembly.RAST.CDS.768 and bin46.fa_assembly.RAST.CDS.356 and bin46.fa_assembly.RAST.CDS.1800 and bin46.fa_assembly.RAST.CDS.1399 and bin46.fa_assembly.RAST.CDS.60 and bin46.fa_assembly.RAST.CDS.1899 and bin46.fa_assembly.RAST.CDS.1608_mRNA and bin46.fa_assembly.RAST.CDS.983 and bin46.fa_assembly.RAST.CDS.665 and bin46.fa_assembly.RAST.CDS.361 and bin46.fa_assembly.RAST.CDS.1898 and bin46.fa_assembly.RAST.CDS.372 and bin46.fa_assembly.RAST.CDS.60_mRNA and bin46.fa_assembly.RAST.CDS.343_mRNA and bin46.fa_assembly.RAST.CDS.344 and bin46.fa_assembly.RAST.CDS.356_mRNA and bin46.fa_assembly.RAST.CDS.365_mRNA and bin46.fa_assembly.RAST.CDS.1399_mRNA and bin46.fa_assembly.RAST.CDS.353 and bin46.fa_assembly.RAST.CDS.1751 and bin46.fa_assembly.RAST.CDS.982_mRNA and bin46.fa_assembly.RAST.CDS.342_mRNA and bin46.fa_assembly.RAST.CDS.119 and bin46.fa_assembly.RAST.CDS.349_mRNA and bin46.fa_assembly.RAST.CDS.1785 and bin46.fa_assembly.RAST.CDS.366 and bin46.fa_assembly.RAST.CDS.472 and bin46.fa_assembly.RAST.CDS.261_mRNA and bin46.fa_assembly.RAST.CDS.666 and bin46.fa_assembly.RAST.CDS.246 and bin46.fa_assembly.RAST.CDS.371_mRNA and bin46.fa_assembly.RAST.CDS.358_mRNA and bin46.fa_assembly.RAST.CDS.352_mRNA and bin46.fa_assembly.RAST.CDS.348 and bin46.fa_assembly.RAST.CDS.1657 and bin46.fa_assembly.RAST.CDS.351_mRNA and bin46.fa_assembly.RAST.CDS.1751_mRNA and bin46.fa_assembly.RAST.CDS.1899_mRNA and bin46.fa_assembly.RAST.CDS.1213 and bin46.fa_assembly.RAST.CDS.586_mRNA and bin46.fa_assembly.RAST.CDS.2002_mRNA and bin46.fa_assembly.RAST.CDS.424 and bin46.fa_assembly.RAST.CDS.2096_mRNA and bin46.fa_assembly.RAST.CDS.1649 and bin46.fa_assembly.RAST.CDS.1729 and bin46.fa_assembly.RAST.CDS.361_mRNA and bin46.fa_assembly.RAST.CDS.966_mRNA and bin46.fa_assembly.RAST.CDS.348_mRNA and bin46.fa_assembly.RAST.CDS.347 and bin46.fa_assembly.RAST.CDS.350

12. GramNegativeBiomass
   0.0121667 DNA + 0.544167 Protein + 0.191167 mRNA + 0.00160004 CoA + 0.00160004 ACP + 0.00160004 NAD + 0.00160004 NADP + 0.00160004 K+ + 0.00160004 Mg + 0.00160004 fe3 + 0.00160004 Ca2+ + 0.00160004 Cl- + 0.00160004 Co2+ + 0.00160004 Cu2+ + 0.00160004 FAD + 0.00160004 Fe2+ + 0.00160004 Mn2+ + 0.00160004 Sulfate + 0.00160004 Zn2+ + 0.00160004 Pyridoxal phosphate + 0.00160004 Riboflavin + 0.00160004 S-Adenosyl-L-methionine + 0.00160004 10-Formyltetrahydrofolate + 0.00160004 Tetrahydrofolate + 0.00160004 5-Methyltetrahydrofolate + 0.00160004 GSH + 0.00160004 Heme + 0.00160004 Siroheme + 0.00160004 Spermidine + 0.00160004 Putrescine + 0.00160004 TPP + 0.00160004 Ubiquinone-8 + 0.00160004 2-Demethylmenaquinone 8 + 0.00160004 Menaquinone 8 + 0.00160004 Calomide + 0.0248035 Stearoylcardiolipin (B. subtilis) + 0.0248035 Phosphatidylglycerol dioctadecanoyl + 0.0248035 phosphatidylethanolamine dioctadecanoyl + 0.0320793 Lauroyl-KDO2-lipid IV(A) + 0.0320793 Bactoprenyl diphosphate + 0.0320793 Peptidoglycan polymer (n subunits) + 40 ATP + 40 H2O -> 0.00160004 apo-ACP + 39.9984 Phosphate + 0.00160004 Dimethylbenzimidazole + 0.00160004 Cobinamide + 0.0320793 Peptidoglycan polymer (n-1 subunits) + 40 ADP + 40 H+ + Biomass  (cytosol)

13. Teichoic acid (glucose substituted) export, EC 3.6.3.40
   Prenol-45n teichoic acid-glucose substituted + Peptidoglycan polymer (n-1 subunits) <-> H+ + Undecaprenylphosphate + glycerol teichoic acid (n=45), linked, glucose substituted  (cytosol)
   Genes: bin46.fa_assembly.RAST.CDS.70_mRNA and bin46.fa_assembly.RAST.CDS.70

14. Teichoic acid (unsubstituted) export, EC 3.6.3.40
   Prenol-45n teichoic acid + Peptidoglycan polymer (n-1 subunits) <-> H+ + Undecaprenylphosphate + glycerol teichoic acid (n=45), linked, unsubstituted  (cytosol)
   Genes: bin46.fa_assembly.RAST.CDS.70_mRNA and bin46.fa_assembly.RAST.CDS.70

15. Teichoic acid (D-alanine substituted) export, EC 3.6.3.40
   Prenol-45n teichoic acid-alanine substituted + Peptidoglycan polymer (n-1 subunits) <-> H+ + Undecaprenylphosphate + glycerol teichoic acid (n=45), linked, D-ala substituted  (cytosol)
   Genes: bin46.fa_assembly.RAST.CDS.70_mRNA and bin46.fa_assembly.RAST.CDS.70

16. Peptidoglycan subunit synthesis
   Undecaprenyl-diphospho-N-acetylmuramoyl--N-acetylglucosamine-L-ala-D-glu-meso-2-6-diaminopimeloyl-D-ala-D-ala + Peptidoglycan polymer (n-1 subunits) <-> Bactoprenyl diphosphate + Peptidoglycan polymer (n subunits)  (cytosol)
   Genes: bin46.fa_assembly.RAST.CDS.1881

17. Gly-Leu aminopeptidase, EC 3.4.11.2
   H2O + Gly-Leu <-> Glycine + L-Leucine  (cytosol)
   Genes: (bin46.fa_assembly.RAST.CDS.364 and bin46.fa_assembly.RAST.CDS.364_mRNA) or (bin46.fa_assembly.RAST.CDS.211_mRNA and bin46.fa_assembly.RAST.CDS.211)

18. aminopeptidase, EC 3.4.13.18
   H2O + Gly-Met <-> Glycine + L-Methionine  (cytosol)
   Genes: (bin46.fa_assembly.RAST.CDS.364 and bin46.fa_assembly.RAST.CDS.364_mRNA) or (bin46.fa_assembly.RAST.CDS.211_mRNA and bin46.fa_assembly.RAST.CDS.211)

19. methionyl aminopeptidase
   H2O + gly-asn-L <-> Glycine + L-Asparagine  (cytosol)
   Genes: (bin46.fa_assembly.RAST.CDS.364 and bin46.fa_assembly.RAST.CDS.364_mRNA) or (bin46.fa_assembly.RAST.CDS.211_mRNA and bin46.fa_assembly.RAST.CDS.211)

20. methionyl aminopeptidase
   H2O + H+ + met-L-ala-L <-> L-Alanine + L-Methionine  (cytosol)
   Genes: (bin46.fa_assembly.RAST.CDS.364 and bin46.fa_assembly.RAST.CDS.364_mRNA) or (bin46.fa_assembly.RAST.CDS.211_mRNA and bin46.fa_assembly.RAST.CDS.211)

21. methionyl aminopeptidase
   H2O + ala-L-Thr-L <-> L-Alanine + L-Threonine  (cytosol)
   Genes: (bin46.fa_assembly.RAST.CDS.364 and bin46.fa_assembly.RAST.CDS.364_mRNA) or (bin46.fa_assembly.RAST.CDS.211_mRNA and bin46.fa_assembly.RAST.CDS.211)

22. aminopeptidase, EC 3.4.13.18
   H2O + Ala-Gln <-> L-Alanine + L-Glutamine  (cytosol)
   Genes: bin46.fa_assembly.RAST.CDS.211_mRNA and bin46.fa_assembly.RAST.CDS.211

23. methionyl aminopeptidase
   H2O + ala-L-glu-L <-> L-Glutamate + L-Alanine  (cytosol)
   Genes: (bin46.fa_assembly.RAST.CDS.364 and bin46.fa_assembly.RAST.CDS.364_mRNA) or (bin46.fa_assembly.RAST.CDS.211_mRNA and bin46.fa_assembly.RAST.CDS.211)

24. 10-Formyltetrahydrofolate:L-glutamate ligase (ADP-forming), EC 6.3.2.17, 6.3.2.12
   ATP + L-Glutamate + 10-Formyltetrahydrofolate -> ADP + Phosphate + H+ + 10-Formyl-THF-L-glutamate  (cytosol)
   Genes: bin46.fa_assembly.RAST.CDS.2200

25. aminopeptidase, EC 3.4.13.18
   H2O + ala-L-asp-L <-> L-Alanine + L-Aspartate  (cytosol)
   Genes: (bin46.fa_assembly.RAST.CDS.364 and bin46.fa_assembly.RAST.CDS.364_mRNA) or (bin46.fa_assembly.RAST.CDS.211_mRNA and bin46.fa_assembly.RAST.CDS.211)

26. aminopeptidase, EC 3.4.13.18
   H2O + Ala-His <-> L-Alanine + L-Histidine  (cytosol)
   Genes: (bin46.fa_assembly.RAST.CDS.364 and bin46.fa_assembly.RAST.CDS.364_mRNA) or (bin46.fa_assembly.RAST.CDS.211_mRNA and bin46.fa_assembly.RAST.CDS.211)

27. D-Methionine:pyruvate aminotransferase, EC 2.6.1.41
   L-Alanine + 4-methylthio 2-oxobutyrate -> Pyruvate + D-Methionine  (cytosol)

28. UTP:pyruvate 2-O-phosphotransferase, EC 2.7.1.40
   Pyruvate + UTP -> UDP + Phosphoenolpyruvate + H+  (cytosol)
   Genes: bin46.fa_assembly.RAST.CDS.1468 and bin46.fa_assembly.RAST.CDS.1468_mRNA

29. CTP:pyruvate 2-O-phosphotransferase, EC 2.7.1.40
   Pyruvate + CTP -> Phosphoenolpyruvate + H+ + CDP  (cytosol)
   Genes: bin46.fa_assembly.RAST.CDS.1468 and bin46.fa_assembly.RAST.CDS.1468_mRNA

30. 2-Acetolactate pyruvate-lyase (carboxylating), EC 2.2.1.6
   Pyruvate + 2-Hydroxyethyl-ThPP -> TPP + ALCTT  (cytosol)

31. 2-Acetolactate methylmutase, EC 5.4.99.3
   ALCTT -> 2-Oxo-3-hydroxyisovalerate  (cytosol)

32. Aminotransferase
   L-Methionine + 3MOP -> 4-methylthio 2-oxobutyrate + L-Isoleucine  (cytosol)

33. Valine:(S)-3-methyl-2-oxopentanoate aminotransferase, EC 2.6.1.32
   3-Methyl-2-oxobutanoate + L-Isoleucine -> L-Valine + 3MOP  (cytosol)

34. 13-methyl-3-oxo-tetra-decanoyl-ACP:NADP+ oxidoreductase, EC 1.1.1.0
   NADPH + H+ + 13-methyl-3-oxo-tetra-decanoyl-ACP <-> NADP + 13-methyl-3-hydroxy-tetra-decanoyl-ACP  (cytosol)
   Genes: bin46.fa_assembly.RAST.CDS.1046 and bin46.fa_assembly.RAST.CDS.1046_mRNA

35. 8-methyl-3-oxo-nonanoyl-ACP:NADP+ oxidoreductase, EC 1.1.1.0
   NADPH + H+ + 8-methyl-3-oxo-nonanoyl-ACP <-> NADP + 8-methyl-3-hydroxy-nonanoyl-ACP  (cytosol)
   Genes: bin46.fa_assembly.RAST.CDS.1046 and bin46.fa_assembly.RAST.CDS.1046_mRNA

36. NAD kinase (dTTP), EC 2.7.1.23
   NAD + TTP -> NADP + H+ + dTDP  (cytosol)
   Genes: bin46.fa_assembly.RAST.CDS.379 and bin46.fa_assembly.RAST.CDS.379_mRNA

37. methionyl aminopeptidase
   H2O + gly-pro-L -> Glycine + L-Proline  (cytosol)
   Genes: (bin46.fa_assembly.RAST.CDS.364 and bin46.fa_assembly.RAST.CDS.364_mRNA) or (bin46.fa_assembly.RAST.CDS.211_mRNA and bin46.fa_assembly.RAST.CDS.211)

38. 3-Hydroxyoctodecanoyl-ACP:NADP+ oxidoreductase, EC 1.1.1.0
   NADPH + H+ + 3-Oxooctodecanoyl-ACP <-> NADP + 3-Hydroxyoctodecanoyl-ACP  (cytosol)
   Genes: bin46.fa_assembly.RAST.CDS.1046 and bin46.fa_assembly.RAST.CDS.1046_mRNA

39. isopentadecanoyl-Diacylglycerol kinase, EC 2.7.1.107
   ATP + 1,2-Diisopentadecanoyl-sn-glycerol <-> ADP + 1,2-diisopentadecanoyl-sn-glycerol 3-phosphate  (cytosol)
   Genes: bin46.fa_assembly.RAST.CDS.1442 and bin46.fa_assembly.RAST.CDS.1442_mRNA

40. isopentadecanoyl-phosphatidate cytidylyltransferase, EC 2.7.7.41
   CTP + 1,2-diisopentadecanoyl-sn-glycerol 3-phosphate -> PPi + H+ + CDP-1,2-diisopentadecanoylglycerol  (cytosol)
   Genes: bin46.fa_assembly.RAST.CDS.664_mRNA and bin46.fa_assembly.RAST.CDS.1331_mRNA and bin46.fa_assembly.RAST.CDS.664 and bin46.fa_assembly.RAST.CDS.1331

41. stearoyl-1-acylglycerol-3-phosphate O-acyltransferase, EC 2.3.1.51
   H+ + strcoa + 1-octadecanoyl-sn-glycerol 3-phosphate -> CoA + 1,2-dioctadecanoyl-sn-glycerol 3-phosphate  (cytosol)
   Genes: bin46.fa_assembly.RAST.CDS.1112

42. 4-methyl-3-oxo-pentanoyl-ACP:NADP+ oxidoreductase, EC 1.1.1.0
   NADPH + H+ + 4-methyl-3-oxo-pentanoyl-ACP <-> NADP + 4-methyl-3-hydroxy-pentanoyl-ACP  (cytosol)
   Genes: bin46.fa_assembly.RAST.CDS.1046 and bin46.fa_assembly.RAST.CDS.1046_mRNA

43. 10-methyl-3-oxo-undecanoyl-ACP:NADP+ oxidoreductase, EC 1.1.1.0
   NADPH + H+ + 10-methyl-3-oxo-undecanoyl-ACP <-> NADP + 10-methyl-3-hydroxy-undecanoyl-ACP  (cytosol)
   Genes: bin46.fa_assembly.RAST.CDS.1046 and bin46.fa_assembly.RAST.CDS.1046_mRNA

44. 5-methyl-3-oxo-hexanoyl-ACP:NADP+ oxidoreductase, EC 1.1.1.0
   NADPH + H+ + 5-methyl-3-oxo-hexanoyl-ACP <-> NADP + 5-methyl-3-hydroxy-hexanoyl-ACP  (cytosol)
   Genes: bin46.fa_assembly.RAST.CDS.1046 and bin46.fa_assembly.RAST.CDS.1046_mRNA

45. isohexadecanoyl-phosphatidylserine decarboxylase, EC 4.1.1.65
   2 H+ + Diisohexadecanoylphosphatidylserine -> CO2 + Diisohexadecanoylphosphatidylethanolamine  (cytosol)
   Genes: bin46.fa_assembly.RAST.CDS.506 and bin46.fa_assembly.RAST.CDS.506_mRNA

46. Isomaltose 6-alpha-D-glucanohydrolase, EC 3.2.1.10
   H2O + Brachiose -> 2 D-Glucose  (cytosol)
   Genes: bin46.fa_assembly.RAST.CDS.1878 and bin46.fa_assembly.RAST.CDS.1878_mRNA

47. beta-glucosidase (methyl-alpha-D-glucoside), EC 3.2.1.21
   H2O + alpha-Methyl-D-glucoside <-> D-Glucose + Methanol  (cytosol)
   Genes: bin46.fa_assembly.RAST.CDS.1904 and bin46.fa_assembly.RAST.CDS.1906 and bin46.fa_assembly.RAST.CDS.935_mRNA and bin46.fa_assembly.RAST.CDS.935 and bin46.fa_assembly.RAST.CDS.1580 and bin46.fa_assembly.RAST.CDS.1906_mRNA and bin46.fa_assembly.RAST.CDS.1580_mRNA

48. beta-glucosidase, EC 3.2.1.21
   H2O + beta-Methylglucoside <-> D-Glucose + Methanol  (cytosol)
   Genes: bin46.fa_assembly.RAST.CDS.1904 and bin46.fa_assembly.RAST.CDS.1906 and bin46.fa_assembly.RAST.CDS.935_mRNA and bin46.fa_assembly.RAST.CDS.935 and bin46.fa_assembly.RAST.CDS.1580 and bin46.fa_assembly.RAST.CDS.1906_mRNA and bin46.fa_assembly.RAST.CDS.1580_mRNA

49. isotetradecanoyl-1-acylglycerol-3-phosphate O-acyltransferase, EC 2.3.1.51
   fa1coa + 1-isotetradecanoyl-sn-glycerol 3-phosphate -> CoA + H+ + 1,2-diisotetradecanoyl-sn-glycerol 3-phosphate  (cytosol)
   Genes: bin46.fa_assembly.RAST.CDS.1112

50. isotetradecanoyl-phosphatidate cytidylyltransferase, EC 2.7.7.41
   CTP + 1,2-diisotetradecanoyl-sn-glycerol 3-phosphate -> PPi + H+ + CDP-1,2-diisotetradecanoylglycerol  (cytosol)
   Genes: bin46.fa_assembly.RAST.CDS.664_mRNA and bin46.fa_assembly.RAST.CDS.1331_mRNA and bin46.fa_assembly.RAST.CDS.664 and bin46.fa_assembly.RAST.CDS.1331

51. isotetradecanoyl-Diacylglycerol kinase, EC 2.7.1.107
   ATP + 1,2-Diisotetradecanoyl-sn-glycerol <-> ADP + 1,2-diisotetradecanoyl-sn-glycerol 3-phosphate  (cytosol)
   Genes: bin46.fa_assembly.RAST.CDS.1442 and bin46.fa_assembly.RAST.CDS.1442_mRNA

52. 7-methyl-3-oxo-octanoyl-ACP:NADP+ oxidoreductase, EC 1.1.1.0
   NADPH + H+ + 7-methyl-3-oxo-octanoyl-ACP <-> NADP + 7-methyl-3-hydroxy-octanoyl-ACP  (cytosol)
   Genes: bin46.fa_assembly.RAST.CDS.1046 and bin46.fa_assembly.RAST.CDS.1046_mRNA

53. aldehyde dehydrogenase (aminoacetaldehyde, NAD)
   H2O + NAD + Aminoacetaldehyde -> NADH + Glycine + 2 H+  (cytosol)
   Genes: bin46.fa_assembly.RAST.CDS.1319_mRNA and bin46.fa_assembly.RAST.CDS.1319

54. aminopeptidase, EC 3.4.13.18
   H2O + Ala-Leu -> L-Alanine + L-Leucine  (cytosol)
   Genes: (bin46.fa_assembly.RAST.CDS.364 and bin46.fa_assembly.RAST.CDS.364_mRNA) or (bin46.fa_assembly.RAST.CDS.211_mRNA and bin46.fa_assembly.RAST.CDS.211)

55. 14-methyl-3-oxo-pentadecanoyl-ACP:NADP+ oxidoreductase, EC 1.1.1.0
   NADPH + H+ + 14-methyl-3-oxo-pentadecanoyl-ACP <-> NADP + 14-methyl-3-hydroxy-pentadecanoyl-ACP  (cytosol)
   Genes: bin46.fa_assembly.RAST.CDS.1046 and bin46.fa_assembly.RAST.CDS.1046_mRNA

56. anteisopentadecanoyl-phosphatidylserine decarboxylase, EC 4.1.1.65
   2 H+ + Dianteisopentadecanoylphosphatidylserine -> CO2 + Dianteisopentadecanoylphosphatidylethanolamine  (cytosol)
   Genes: bin46.fa_assembly.RAST.CDS.506 and bin46.fa_assembly.RAST.CDS.506_mRNA

57. dTDP-6-deoxy-L-mannose:NADP+ 4-oxidoreductase, EC 1.1.1.133
   NADP + GDP-L-rhamnose <-> NADPH + H+ + GDP-4-oxo-L-rhamnose  (cytosol)
   Genes: bin46.fa_assembly.RAST.CDS.1936 and bin46.fa_assembly.RAST.CDS.125_mRNA and bin46.fa_assembly.RAST.CDS.1936_mRNA and bin46.fa_assembly.RAST.CDS.125

58. 6-methyl-3-oxo-octanoyl-ACP:NADP+ oxidoreductase, EC 1.1.1.0
   NADPH + H+ + 6-methyl-3-oxo-octanoyl-ACP <-> NADP + 6-methyl-3-hydroxy-octanoyl-ACP  (cytosol)
   Genes: bin46.fa_assembly.RAST.CDS.1046 and bin46.fa_assembly.RAST.CDS.1046_mRNA

59. 12-methyl-3-oxo-tetra-decanoyl-ACP:NADP+ oxidoreductase, EC 1.1.1.0
   NADPH + H+ + 12-methyl-3-oxo-tetra-decanoyl-ACP <-> NADP + 12-methyl-3-hydroxy-tetra-decanoyl-ACP  (cytosol)
   Genes: bin46.fa_assembly.RAST.CDS.1046 and bin46.fa_assembly.RAST.CDS.1046_mRNA

60. isohexadecanoyl-Diacylglycerol kinase, EC 2.7.1.107
   ATP + 1,2-Diisohexadecanoyl-sn-glycerol -> ADP + 1,2-diisohexadecanoyl-sn-glycerol 3-phosphate  (cytosol)
   Genes: bin46.fa_assembly.RAST.CDS.1442 and bin46.fa_assembly.RAST.CDS.1442_mRNA

61. isohexadecanoyl-phosphatidate cytidylyltransferase, EC 2.7.7.41
   CTP + 1,2-diisohexadecanoyl-sn-glycerol 3-phosphate -> PPi + H+ + CDP-1,2-diisohexadecanoylglycerol  (cytosol)
   Genes: bin46.fa_assembly.RAST.CDS.664_mRNA and bin46.fa_assembly.RAST.CDS.1331_mRNA and bin46.fa_assembly.RAST.CDS.664 and bin46.fa_assembly.RAST.CDS.1331

62. anteisoheptadecanoyl-1-acylglycerol-3-phosphate O-acyltransferase, EC 2.3.1.51
   fa12coa + 1-anteisoheptadecanoyl-sn-glycerol 3-phosphate -> CoA + H+ + 1,2-dianteisoheptadecanoyl-sn-glycerol 3-phosphate  (cytosol)
   Genes: bin46.fa_assembly.RAST.CDS.1112

63. 14-methyl-3-oxo-hexa-decanoyl-ACP:NADP+ oxidoreductase, EC 1.1.1.0
   NADPH + H+ + 14-methyl-3-oxo-hexa-decanoyl-ACP <-> NADP + 14-methyl-3-hydroxy-hexa-decanoyl-ACP  (cytosol)
   Genes: bin46.fa_assembly.RAST.CDS.1046 and bin46.fa_assembly.RAST.CDS.1046_mRNA

64. Maltodextrin glucosidase (dextrin)
   5 H2O + Dextrin -> 6 D-Glucose  (cytosol)
   Genes: bin46.fa_assembly.RAST.CDS.1878 and bin46.fa_assembly.RAST.CDS.1878_mRNA

65. 11-methyl-3-oxo-dodecanoyl-ACP:NADP+ oxidoreductase, EC 1.1.1.0
   NADPH + H+ + 11-methyl-3-oxo-dodecanoyl-ACP <-> NADP + 11-methyl-3-hydroxy-dodecanoyl-ACP  (cytosol)
   Genes: bin46.fa_assembly.RAST.CDS.1046 and bin46.fa_assembly.RAST.CDS.1046_mRNA

66. isopentadecanoyl-phosphatidylserine decarboxylase, EC 4.1.1.65
   2 H+ + Diisopentadecanoylphosphatidylserine -> CO2 + Diisopentadecanoylphosphatidylethanolamine  (cytosol)
   Genes: bin46.fa_assembly.RAST.CDS.506 and bin46.fa_assembly.RAST.CDS.506_mRNA

67. 15-methyl-3-oxo-hexa-decanoyl-ACP:NADP+ oxidoreductase, EC 1.1.1.0
   NADPH + H+ + 15-methyl-3-oxo-hexa-decanoyl-ACP <-> NADP + 15-methyl-3-hydroxy-hexa-decanoyl-ACP  (cytosol)
   Genes: bin46.fa_assembly.RAST.CDS.1046 and bin46.fa_assembly.RAST.CDS.1046_mRNA

68. isohexadecanoyl-1-acylglycerol-3-phosphate O-acyltransferase, EC 2.3.1.51
   fa6coa + 1-isohexadecanoyl-sn-glycerol 3-phosphate -> CoA + H+ + 1,2-diisohexadecanoyl-sn-glycerol 3-phosphate  (cytosol)
   Genes: bin46.fa_assembly.RAST.CDS.1112

69. anteisopentadecanoyl-Diacylglycerol kinase, EC 2.7.1.107
   ATP + 1,2-Dianteisopentadecanoyl-sn-glycerol <-> ADP + 1,2-dianteisopentadecanoyl-sn-glycerol 3-phosphate  (cytosol)
   Genes: bin46.fa_assembly.RAST.CDS.1442 and bin46.fa_assembly.RAST.CDS.1442_mRNA

70. anteisopentadecanoyl-phosphatidate cytidylyltransferase, EC 2.7.7.41
   CTP + 1,2-dianteisopentadecanoyl-sn-glycerol 3-phosphate -> PPi + H+ + CDP-1,2-dianteisopentadecanoylglycerol  (cytosol)
   Genes: bin46.fa_assembly.RAST.CDS.664_mRNA and bin46.fa_assembly.RAST.CDS.1331_mRNA and bin46.fa_assembly.RAST.CDS.664 and bin46.fa_assembly.RAST.CDS.1331

71. 9-methyl-3-oxo-decanoyl-ACP:NADP+ oxidoreductase, EC 1.1.1.0
   NADPH + H+ + 9-methyl-3-oxo-decanoyl-ACP <-> NADP + 9-methyl-3-hydroxy-decanoyl-ACP  (cytosol)
   Genes: bin46.fa_assembly.RAST.CDS.1046 and bin46.fa_assembly.RAST.CDS.1046_mRNA

72. DNA synthesis
   0.516638 dATP + 0.516638 dGTP + 0.516638 dCTP + 0.516638 TTP -> DNA + 2.06655 PPi  (cytosol)
   Genes: bin46.fa_assembly.RAST.CDS.1143_mRNA and bin46.fa_assembly.RAST.CDS.790_mRNA and bin46.fa_assembly.RAST.CDS.645_mRNA and bin46.fa_assembly.RAST.CDS.1143 and bin46.fa_assembly.RAST.CDS.1484 and bin46.fa_assembly.RAST.CDS.1838 and bin46.fa_assembly.RAST.CDS.2055_mRNA and bin46.fa_assembly.RAST.CDS.740 and bin46.fa_assembly.RAST.CDS.49_mRNA and bin46.fa_assembly.RAST.CDS.735_mRNA and bin46.fa_assembly.RAST.CDS.1511_mRNA and bin46.fa_assembly.RAST.CDS.645 and bin46.fa_assembly.RAST.CDS.1852_mRNA and bin46.fa_assembly.RAST.CDS.439_mRNA and bin46.fa_assembly.RAST.CDS.2083 and bin46.fa_assembly.RAST.CDS.681 and bin46.fa_assembly.RAST.CDS.735 and bin46.fa_assembly.RAST.CDS.1357_mRNA and bin46.fa_assembly.RAST.CDS.1511 and bin46.fa_assembly.RAST.CDS.1357 and bin46.fa_assembly.RAST.CDS.1604_mRNA and bin46.fa_assembly.RAST.CDS.1146_mRNA and bin46.fa_assembly.RAST.CDS.2055 and bin46.fa_assembly.RAST.CDS.681_mRNA and bin46.fa_assembly.RAST.CDS.790 and bin46.fa_assembly.RAST.CDS.740_mRNA and bin46.fa_assembly.RAST.CDS.2083_mRNA and bin46.fa_assembly.RAST.CDS.2193_mRNA and bin46.fa_assembly.RAST.CDS.49 and bin46.fa_assembly.RAST.CDS.1852 and bin46.fa_assembly.RAST.CDS.1838_mRNA and bin46.fa_assembly.RAST.CDS.439 and bin46.fa_assembly.RAST.CDS.1604 and bin46.fa_assembly.RAST.CDS.2193 and bin46.fa_assembly.RAST.CDS.1146 and bin46.fa_assembly.RAST.CDS.1484_mRNA

73. isotetradecanoyl-phosphatidylserine decarboxylase, EC 4.1.1.65
   2 H+ + Diisotetradecanoylphosphatidylserine -> CO2 + Diisotetradecanoylphosphatidylethanolamine  (cytosol)
   Genes: bin46.fa_assembly.RAST.CDS.506 and bin46.fa_assembly.RAST.CDS.506_mRNA

74. anteisopentadecanoyl-1-acylglycerol-3-phosphate O-acyltransferase, EC 2.3.1.51
   fa4coa + 1-anteisopentadecanoyl-sn-glycerol 3-phosphate -> CoA + H+ + 1,2-dianteisopentadecanoyl-sn-glycerol 3-phosphate  (cytosol)
   Genes: bin46.fa_assembly.RAST.CDS.1112

75. peptide-methionine:thioredoxin-disulfide S-oxidoreductase, EC 1.8.4.12
   H2O + trdox + Peptide-L-methionine <-> trdrd + Peptide-L-methionine (R)-S-oxide  (cytosol)
   Genes: bin46.fa_assembly.RAST.CDS.422 or (bin46.fa_assembly.RAST.CDS.687 and bin46.fa_assembly.RAST.CDS.687_mRNA)

76. anteisoheptadecanoyl-phosphatidylserine decarboxylase, EC 4.1.1.65
   2 H+ + Dianteisoheptadecanoylphosphatidylserine -> CO2 + Dianteisoheptadecanoylphosphatidylethanolamine  (cytosol)
   Genes: bin46.fa_assembly.RAST.CDS.506 and bin46.fa_assembly.RAST.CDS.506_mRNA

77. isopentadecanoyl-1-acylglycerol-3-phosphate O-acyltransferase, EC 2.3.1.51
   fa3coa + 1-isopentadecanoyl-sn-glycerol 3-phosphate -> CoA + H+ + 1,2-diisopentadecanoyl-sn-glycerol 3-phosphate  (cytosol)
   Genes: bin46.fa_assembly.RAST.CDS.1112

78. 3-(indol-3-yl)pyruvate:ferredoxin oxidoreductase (decarboxylating,CoA-indole-acetylating), EC 1.2.7.8
   CoA + Indolepyruvate + Oxidizedferredoxin <-> CO2 + S-2-(Indol-3-yl)acetyl-CoA + Reducedferredoxin  (cytosol)
   Genes: bin46.fa_assembly.RAST.CDS.389_mRNA and bin46.fa_assembly.RAST.CDS.1626_mRNA and bin46.fa_assembly.RAST.CDS.1625 and bin46.fa_assembly.RAST.CDS.1626 and bin46.fa_assembly.RAST.CDS.390_mRNA and bin46.fa_assembly.RAST.CDS.389 and bin46.fa_assembly.RAST.CDS.390 and bin46.fa_assembly.RAST.CDS.1625_mRNA

79. myristoyl-1-acylglycerol-3-phosphate O-acyltransferase, EC 2.3.1.51
   H+ + Myristoyl-CoA + 1-tetradecanoyl-sn-glycerol 3-phosphate -> CoA + 1,2-ditetradecanoyl-sn-glycerol 3-phosphate  (cytosol)
   Genes: bin46.fa_assembly.RAST.CDS.1112

80. 6-methyl-3-oxo-heptanoyl-ACP:NADP+ oxidoreductase, EC 1.1.1.0
   NADPH + H+ + 6-methyl-3-oxo-heptanoyl-ACP <-> NADP + 6-methyl-3-hydroxy-heptanoyl-ACP  (cytosol)
   Genes: bin46.fa_assembly.RAST.CDS.1046 and bin46.fa_assembly.RAST.CDS.1046_mRNA

81. 1,4-alpha-glucan-branching enzyme
   Phosphate + Glycogen <-> Glucose-1-phosphate + glycogen(n-1)  (cytosol)
   Genes: bin46.fa_assembly.RAST.CDS.1853 and bin46.fa_assembly.RAST.CDS.1853_mRNA

82. mRNA synthesis
   0.524496 ATP + 0.644609 GTP + 0.400378 CTP + 0.432409 UTP -> mRNA + 2.00189 PPi  (cytosol)
   Genes: bin46.fa_assembly.RAST.CDS.1605_mRNA and bin46.fa_assembly.RAST.CDS.1490_mRNA and bin46.fa_assembly.RAST.CDS.1877 and bin46.fa_assembly.RAST.CDS.368 and bin46.fa_assembly.RAST.CDS.1144 and bin46.fa_assembly.RAST.CDS.438 and bin46.fa_assembly.RAST.CDS.1197_mRNA and bin46.fa_assembly.RAST.CDS.1605 and bin46.fa_assembly.RAST.CDS.1490 and bin46.fa_assembly.RAST.CDS.1877_mRNA and bin46.fa_assembly.RAST.CDS.438_mRNA and bin46.fa_assembly.RAST.CDS.368_mRNA and bin46.fa_assembly.RAST.CDS.1144_mRNA and bin46.fa_assembly.RAST.CDS.1197

83. isoheptadecanoyl-phosphatidylserine decarboxylase, EC 4.1.1.65
   2 H+ + Diisoheptadecanoylphosphatidylserine -> CO2 + Diisoheptadecanoylphosphatidylethanolamine  (cytosol)
   Genes: bin46.fa_assembly.RAST.CDS.506 and bin46.fa_assembly.RAST.CDS.506_mRNA

84. 8-methyl-3-oxo-decanoyl-ACP:NADP+ oxidoreductase, EC 1.1.1.0
   NADPH + H+ + 8-methyl-3-oxo-decanoyl-ACP <-> NADP + 8-methyl-3-hydroxy-decanoyl-ACP  (cytosol)
   Genes: bin46.fa_assembly.RAST.CDS.1046 and bin46.fa_assembly.RAST.CDS.1046_mRNA

85. 4-methyl-3-oxo-hexanoyl-ACP:NADP+ oxidoreductase, EC 1.1.1.0
   NADPH + H+ + 4-methyl-3-oxo-hexanoyl-ACP <-> NADP + 4-methyl-3-hydroxy-hexanoyl-ACP  (cytosol)
   Genes: bin46.fa_assembly.RAST.CDS.1046 and bin46.fa_assembly.RAST.CDS.1046_mRNA

86. Cystathionine L-homocysteine-lyase (deaminating), EC 4.4.1.8
   H2O + Cystathionine -> NH3 + Pyruvate + Homocysteine  (cytosol)
   Genes: bin46.fa_assembly.RAST.CDS.181_mRNA and bin46.fa_assembly.RAST.CDS.181

87. 10-methyl-3-oxo-dodecanoyl-ACP:NADP+ oxidoreductase, EC 1.1.1.0
   NADPH + H+ + 10-methyl-3-oxo-dodecanoyl-ACP <-> NADP + 10-methyl-3-hydroxy-dodecanoyl-ACP  (cytosol)
   Genes: bin46.fa_assembly.RAST.CDS.1046 and bin46.fa_assembly.RAST.CDS.1046_mRNA

88. 12-methyl-3-oxo-tridecanoyl-ACP:NADP+ oxidoreductase, EC 1.1.1.0
   NADPH + H+ + 12-methyl-3-oxo-tridecanoyl-ACP <-> NADP + 12-methyl-3-hydroxy-tridecanoyl-ACP  (cytosol)
   Genes: bin46.fa_assembly.RAST.CDS.1046 and bin46.fa_assembly.RAST.CDS.1046_mRNA

89. palmitoyl-1-acylglycerol-3-phosphate O-acyltransferase, EC 2.3.1.51
   Palmitoyl-CoA + 1-hexadecanoyl-sn-glycerol 3-phosphate -> CoA + 1,2-dihexadecanoyl-sn-glycerol 3-phosphate  (cytosol)
   Genes: bin46.fa_assembly.RAST.CDS.1112

90. [c0], EC 1.17.98.3
   Formate + 2 H+ + Oxidized-Factor-F420 <-> CO2 + Reduced-Factor-F420  (cytosol)
   Genes: bin46.fa_assembly.RAST.CDS.869 and bin46.fa_assembly.RAST.CDS.869_mRNA

91. trans,trans,cis-geranylgeranyl-diphosphate:isopentenyl-diphosphategeranylgeranylcistransferase, EC 2.5.1.-, 2.5.1.31
   Isopentenyldiphosphate + trans,trans,cis-Geranylgeranyl diphosphate -> PPi + H+ + ditrans,dicis-Pentaprenyl diphosphate  (cytosol)
   Genes: bin46.fa_assembly.RAST.CDS.1332 and bin46.fa_assembly.RAST.CDS.1332_mRNA

92. ditrans,dicis-pentaprenyl-diphosphate:isopentenyl-diphosphatepentaprenylcistransferase, EC 2.5.1.-, 2.5.1.31
   Isopentenyldiphosphate + ditrans,dicis-Pentaprenyl diphosphate -> PPi + H+ + ditrans,tricis-Hexaprenyl diphosphate  (cytosol)
   Genes: bin46.fa_assembly.RAST.CDS.1332 and bin46.fa_assembly.RAST.CDS.1332_mRNA

93. ditrans,tricis-hexaprenyl-diphosphate:isopentenyl-diphosphatehexaprenylcistransferase, EC 2.5.1.-, 2.5.1.31
   Isopentenyldiphosphate + ditrans,tricis-Hexaprenyl diphosphate -> PPi + H+ + ditrans,tetracis-Heptaprenyl diphosphate  (cytosol)
   Genes: bin46.fa_assembly.RAST.CDS.1332 and bin46.fa_assembly.RAST.CDS.1332_mRNA

94. ditrans,tetracis-heptaprenyl-diphosphate:isopentenyl-diphosphateheptaprenylcistransferase, EC 2.5.1.-, 2.5.1.31
   Isopentenyldiphosphate + ditrans,tetracis-Heptaprenyl diphosphate -> PPi + H+ + ditrans,pentacis-Octaprenyl diphosphate  (cytosol)
   Genes: bin46.fa_assembly.RAST.CDS.1332 and bin46.fa_assembly.RAST.CDS.1332_mRNA

95. ditrans,pentacis-octaprenyl-diphosphate:isopentenyl-diphosphateoctaprenylcistransferase, EC 2.5.1.-, 2.5.1.31
   Isopentenyldiphosphate + ditrans,pentacis-Octaprenyl diphosphate -> PPi + H+ + ditrans,hexacis-Nonaprenyl diphosphate  (cytosol)
   Genes: bin46.fa_assembly.RAST.CDS.1332 and bin46.fa_assembly.RAST.CDS.1332_mRNA

96. ditrans,hexacis-nonaprenyl-diphosphate:isopentenyl-diphosphatenonaprenylcistransferase, EC 2.5.1.-, 2.5.1.31
   Isopentenyldiphosphate + ditrans,hexacis-Nonaprenyl diphosphate -> PPi + H+ + all trans Decaprenyl diphosphate  (cytosol)
   Genes: bin46.fa_assembly.RAST.CDS.1332 and bin46.fa_assembly.RAST.CDS.1332_mRNA

97. di-trans,poly-cis-decaprenyl-diphosphate:isopentenyl-diphosphate undecaprenylcistransferase, EC 2.5.1.-, 2.5.1.31
   Isopentenyldiphosphate + all trans Decaprenyl diphosphate -> PPi + H+ + Bactoprenyl diphosphate  (cytosol)
   Genes: bin46.fa_assembly.RAST.CDS.1332 and bin46.fa_assembly.RAST.CDS.1332_mRNA

98. rxn04132
   H2O + 5-Hydroxyisourate -> CO2 + H+ + (R)-Allantoin  (cytosol)

99. rxn04133
   H2O + 5-Hydroxyisourate -> CO2 + H+ + Allantoin  (cytosol)

100. RXN-13329
   NH3 + Glyoxalate -> H2O + Iminoglycine  (cytosol)

101. Spermidine synthase
   S-Adenosyl-L-methionine + Putrescine -> CO2 + 5-Methylthioadenosine + Spermidine  (cytosol)

102. rxn12008, EC 2.5.1.-
   all-trans-Heptaprenyl diphosphate + Isopentenyldiphosphate -> Farnesylfarnesylgeraniol + PPi + H+  (cytosol)

103. stearoyl-cardiolipin synthase
   2 Phosphatidylglycerol dioctadecanoyl -> Glycerol + Stearoylcardiolipin (B. subtilis)  (cytosol)

104. menaquinone biosynthesis protein-related, EC 4.1.3.-, 4.1.1.71, 2.5.1.64
   2-Oxoglutarate + H+ + Isochorismate -> SHCHC + CO2 + Pyruvate  (cytosol)

105. 2-methyl-branched-chain-acyl-CoA:NAD+ 2-oxidoreductase, EC 1.3.1.52
   NADH + H+ + Tiglyl-CoA -> NAD + 2-Methylbutyryl-CoA  (cytosol)

Genes: bin46.fa_assembly.RAST.CDS.2200, bin46.fa_assembly.RAST.CDS.664_mRNA, bin46.fa_assembly.RAST.CDS.1331_mRNA, bin46.fa_assembly.RAST.CDS.664, bin46.fa_assembly.RAST.CDS.1331, bin46.fa_assembly.RAST.CDS.1442, bin46.fa_assembly.RAST.CDS.1442_mRNA, bin46.fa_assembly.RAST.CDS.1112, bin46.fa_assembly.RAST.CDS.364, bin46.fa_assembly.RAST.CDS.364_mRNA, bin46.fa_assembly.RAST.CDS.211_mRNA, bin46.fa_assembly.RAST.CDS.211, bin46.fa_assembly.RAST.CDS.1046, bin46.fa_assembly.RAST.CDS.1046_mRNA, bin46.fa_assembly.RAST.CDS.1468, bin46.fa_assembly.RAST.CDS.1468_mRNA, bin46.fa_assembly.RAST.CDS.379, bin46.fa_assembly.RAST.CDS.379_mRNA, bin46.fa_assembly.RAST.CDS.1332, bin46.fa_assembly.RAST.CDS.1332_mRNA, bin46.fa_assembly.RAST.CDS.506, bin46.fa_assembly.RAST.CDS.506_mRNA, bin46.fa_assembly.RAST.CDS.1878, bin46.fa_assembly.RAST.CDS.1878_mRNA, bin46.fa_assembly.RAST.CDS.1319_mRNA, bin46.fa_assembly.RAST.CDS.1319, bin46.fa_assembly.RAST.CDS.70_mRNA, bin46.fa_assembly.RAST.CDS.70, bin46.fa_assembly.RAST.CDS.326, bin46.fa_assembly.RAST.CDS.768_mRNA, bin46.fa_assembly.RAST.CDS.345_mRNA, bin46.fa_assembly.RAST.CDS.1201, bin46.fa_assembly.RAST.CDS.1199_mRNA, bin46.fa_assembly.RAST.CDS.246_mRNA, bin46.fa_assembly.RAST.CDS.365, bin46.fa_assembly.RAST.CDS.472_mRNA, bin46.fa_assembly.RAST.CDS.359, bin46.fa_assembly.RAST.CDS.1657_mRNA, bin46.fa_assembly.RAST.CDS.480_mRNA, bin46.fa_assembly.RAST.CDS.1608, bin46.fa_assembly.RAST.CDS.343, bin46.fa_assembly.RAST.CDS.120_mRNA, bin46.fa_assembly.RAST.CDS.983_mRNA, bin46.fa_assembly.RAST.CDS.2095_mRNA, bin46.fa_assembly.RAST.CDS.120, bin46.fa_assembly.RAST.CDS.1893, bin46.fa_assembly.RAST.CDS.966, bin46.fa_assembly.RAST.CDS.2096, bin46.fa_assembly.RAST.CDS.351, bin46.fa_assembly.RAST.CDS.2009_mRNA, bin46.fa_assembly.RAST.CDS.371, bin46.fa_assembly.RAST.CDS.853_mRNA, bin46.fa_assembly.RAST.CDS.1649_mRNA, bin46.fa_assembly.RAST.CDS.1548_mRNA, bin46.fa_assembly.RAST.CDS.490, bin46.fa_assembly.RAST.CDS.1213_mRNA, bin46.fa_assembly.RAST.CDS.726_mRNA, bin46.fa_assembly.RAST.CDS.342, bin46.fa_assembly.RAST.CDS.1548, bin46.fa_assembly.RAST.CDS.358, bin46.fa_assembly.RAST.CDS.1198, bin46.fa_assembly.RAST.CDS.1729_mRNA, bin46.fa_assembly.RAST.CDS.1800_mRNA, bin46.fa_assembly.RAST.CDS.1018, bin46.fa_assembly.RAST.CDS.369_mRNA, bin46.fa_assembly.RAST.CDS.586, bin46.fa_assembly.RAST.CDS.1819, bin46.fa_assembly.RAST.CDS.1018_mRNA, bin46.fa_assembly.RAST.CDS.372_mRNA, bin46.fa_assembly.RAST.CDS.2095, bin46.fa_assembly.RAST.CDS.490_mRNA, bin46.fa_assembly.RAST.CDS.352, bin46.fa_assembly.RAST.CDS.1140, bin46.fa_assembly.RAST.CDS.2002, bin46.fa_assembly.RAST.CDS.354, bin46.fa_assembly.RAST.CDS.119_mRNA, bin46.fa_assembly.RAST.CDS.346_mRNA, bin46.fa_assembly.RAST.CDS.1141, bin46.fa_assembly.RAST.CDS.853, bin46.fa_assembly.RAST.CDS.1199, bin46.fa_assembly.RAST.CDS.346, bin46.fa_assembly.RAST.CDS.118, bin46.fa_assembly.RAST.CDS.366_mRNA, bin46.fa_assembly.RAST.CDS.354_mRNA, bin46.fa_assembly.RAST.CDS.349, bin46.fa_assembly.RAST.CDS.344_mRNA, bin46.fa_assembly.RAST.CDS.2009, bin46.fa_assembly.RAST.CDS.353_mRNA, bin46.fa_assembly.RAST.CDS.345, bin46.fa_assembly.RAST.CDS.1317, bin46.fa_assembly.RAST.CDS.480, bin46.fa_assembly.RAST.CDS.369, bin46.fa_assembly.RAST.CDS.1998, bin46.fa_assembly.RAST.CDS.367, bin46.fa_assembly.RAST.CDS.347_mRNA, bin46.fa_assembly.RAST.CDS.1998_mRNA, bin46.fa_assembly.RAST.CDS.1317_mRNA, bin46.fa_assembly.RAST.CDS.350_mRNA, bin46.fa_assembly.RAST.CDS.1201_mRNA, bin46.fa_assembly.RAST.CDS.1198_mRNA, bin46.fa_assembly.RAST.CDS.326_mRNA, bin46.fa_assembly.RAST.CDS.357_mRNA, bin46.fa_assembly.RAST.CDS.1902, bin46.fa_assembly.RAST.CDS.982, bin46.fa_assembly.RAST.CDS.355, bin46.fa_assembly.RAST.CDS.359_mRNA, bin46.fa_assembly.RAST.CDS.357, bin46.fa_assembly.RAST.CDS.1898_mRNA, bin46.fa_assembly.RAST.CDS.1140_mRNA, bin46.fa_assembly.RAST.CDS.261, bin46.fa_assembly.RAST.CDS.1893_mRNA, bin46.fa_assembly.RAST.CDS.726, bin46.fa_assembly.RAST.CDS.768, bin46.fa_assembly.RAST.CDS.356, bin46.fa_assembly.RAST.CDS.1800, bin46.fa_assembly.RAST.CDS.1399, bin46.fa_assembly.RAST.CDS.60, bin46.fa_assembly.RAST.CDS.1899, bin46.fa_assembly.RAST.CDS.1608_mRNA, bin46.fa_assembly.RAST.CDS.983, bin46.fa_assembly.RAST.CDS.665, bin46.fa_assembly.RAST.CDS.361, bin46.fa_assembly.RAST.CDS.1898, bin46.fa_assembly.RAST.CDS.372, bin46.fa_assembly.RAST.CDS.60_mRNA, bin46.fa_assembly.RAST.CDS.343_mRNA, bin46.fa_assembly.RAST.CDS.344, bin46.fa_assembly.RAST.CDS.356_mRNA, bin46.fa_assembly.RAST.CDS.365_mRNA, bin46.fa_assembly.RAST.CDS.1399_mRNA, bin46.fa_assembly.RAST.CDS.353, bin46.fa_assembly.RAST.CDS.1751, bin46.fa_assembly.RAST.CDS.982_mRNA, bin46.fa_assembly.RAST.CDS.342_mRNA, bin46.fa_assembly.RAST.CDS.119, bin46.fa_assembly.RAST.CDS.349_mRNA, bin46.fa_assembly.RAST.CDS.1785, bin46.fa_assembly.RAST.CDS.366, bin46.fa_assembly.RAST.CDS.472, bin46.fa_assembly.RAST.CDS.261_mRNA, bin46.fa_assembly.RAST.CDS.666, bin46.fa_assembly.RAST.CDS.246, bin46.fa_assembly.RAST.CDS.371_mRNA, bin46.fa_assembly.RAST.CDS.358_mRNA, bin46.fa_assembly.RAST.CDS.352_mRNA, bin46.fa_assembly.RAST.CDS.348, bin46.fa_assembly.RAST.CDS.1657, bin46.fa_assembly.RAST.CDS.351_mRNA, bin46.fa_assembly.RAST.CDS.1751_mRNA, bin46.fa_assembly.RAST.CDS.1899_mRNA, bin46.fa_assembly.RAST.CDS.1213, bin46.fa_assembly.RAST.CDS.586_mRNA, bin46.fa_assembly.RAST.CDS.2002_mRNA, bin46.fa_assembly.RAST.CDS.424, bin46.fa_assembly.RAST.CDS.2096_mRNA, bin46.fa_assembly.RAST.CDS.1649, bin46.fa_assembly.RAST.CDS.1729, bin46.fa_assembly.RAST.CDS.361_mRNA, bin46.fa_assembly.RAST.CDS.966_mRNA, bin46.fa_assembly.RAST.CDS.348_mRNA, bin46.fa_assembly.RAST.CDS.347, bin46.fa_assembly.RAST.CDS.350, bin46.fa_assembly.RAST.CDS.1936, bin46.fa_assembly.RAST.CDS.125_mRNA, bin46.fa_assembly.RAST.CDS.1936_mRNA, bin46.fa_assembly.RAST.CDS.125, bin46.fa_assembly.RAST.CDS.1143_mRNA, bin46.fa_assembly.RAST.CDS.790_mRNA, bin46.fa_assembly.RAST.CDS.645_mRNA, bin46.fa_assembly.RAST.CDS.1143, bin46.fa_assembly.RAST.CDS.1484, bin46.fa_assembly.RAST.CDS.1838, bin46.fa_assembly.RAST.CDS.2055_mRNA, bin46.fa_assembly.RAST.CDS.740, bin46.fa_assembly.RAST.CDS.49_mRNA, bin46.fa_assembly.RAST.CDS.735_mRNA, bin46.fa_assembly.RAST.CDS.1511_mRNA, bin46.fa_assembly.RAST.CDS.645, bin46.fa_assembly.RAST.CDS.1852_mRNA, bin46.fa_assembly.RAST.CDS.439_mRNA, bin46.fa_assembly.RAST.CDS.2083, bin46.fa_assembly.RAST.CDS.681, bin46.fa_assembly.RAST.CDS.735, bin46.fa_assembly.RAST.CDS.1357_mRNA, bin46.fa_assembly.RAST.CDS.1511, bin46.fa_assembly.RAST.CDS.1357, bin46.fa_assembly.RAST.CDS.1604_mRNA, bin46.fa_assembly.RAST.CDS.1146_mRNA, bin46.fa_assembly.RAST.CDS.2055, bin46.fa_assembly.RAST.CDS.681_mRNA, bin46.fa_assembly.RAST.CDS.790, bin46.fa_assembly.RAST.CDS.740_mRNA, bin46.fa_assembly.RAST.CDS.2083_mRNA, bin46.fa_assembly.RAST.CDS.2193_mRNA, bin46.fa_assembly.RAST.CDS.49, bin46.fa_assembly.RAST.CDS.1852, bin46.fa_assembly.RAST.CDS.1838_mRNA, bin46.fa_assembly.RAST.CDS.439, bin46.fa_assembly.RAST.CDS.1604, bin46.fa_assembly.RAST.CDS.2193, bin46.fa_assembly.RAST.CDS.1146, bin46.fa_assembly.RAST.CDS.1484_mRNA, bin46.fa_assembly.RAST.CDS.1904, bin46.fa_assembly.RAST.CDS.1906, bin46.fa_assembly.RAST.CDS.935_mRNA, bin46.fa_assembly.RAST.CDS.935, bin46.fa_assembly.RAST.CDS.1580, bin46.fa_assembly.RAST.CDS.1906_mRNA, bin46.fa_assembly.RAST.CDS.1580_mRNA, bin46.fa_assembly.RAST.CDS.422, bin46.fa_assembly.RAST.CDS.687, bin46.fa_assembly.RAST.CDS.687_mRNA, bin46.fa_assembly.RAST.CDS.389_mRNA, bin46.fa_assembly.RAST.CDS.1626_mRNA, bin46.fa_assembly.RAST.CDS.1625, bin46.fa_assembly.RAST.CDS.1626, bin46.fa_assembly.RAST.CDS.390_mRNA, bin46.fa_assembly.RAST.CDS.389, bin46.fa_assembly.RAST.CDS.390, bin46.fa_assembly.RAST.CDS.1625_mRNA, bin46.fa_assembly.RAST.CDS.1853, bin46.fa_assembly.RAST.CDS.1853_mRNA, bin46.fa_assembly.RAST.CDS.1881, bin46.fa_assembly.RAST.CDS.1605_mRNA, bin46.fa_assembly.RAST.CDS.1490_mRNA, bin46.fa_assembly.RAST.CDS.1877, bin46.fa_assembly.RAST.CDS.368, bin46.fa_assembly.RAST.CDS.1144, bin46.fa_assembly.RAST.CDS.438, bin46.fa_assembly.RAST.CDS.1197_mRNA, bin46.fa_assembly.RAST.CDS.1605, bin46.fa_assembly.RAST.CDS.1490, bin46.fa_assembly.RAST.CDS.1877_mRNA, bin46.fa_assembly.RAST.CDS.438_mRNA, bin46.fa_assembly.RAST.CDS.368_mRNA, bin46.fa_assembly.RAST.CDS.1144_mRNA, bin46.fa_assembly.RAST.CDS.1197, bin46.fa_assembly.RAST.CDS.181_mRNA, bin46.fa_assembly.RAST.CDS.181, bin46.fa_assembly.RAST.CDS.869, bin46.fa_assembly.RAST.CDS.869_mRNA